Model Exported from COBRA Toolbox (hongzhonglu/yeast_GEM_multi_omics_analysis): Citrate cycle (TCA cycle)
Organism: Saccharomyces cerevisiae S288C
19 reactions and 25 genes.

1. citrate to cis-aconitate(3-), cytoplasmic (r_0303)
   citrate <=> cis-aconitate + H2O  (cytoplasm)
   Genes: ACO1

2. cis-aconitate(3-) to isocitrate (r_2305)
   cis-aconitate + H2O <=> isocitrate  (cytoplasm)
   Genes: ACO1

3. fumarase, cytoplasmic (r_0452)
   fumarate + H2O <=> (S)-malate  (cytoplasm)
   Genes: FUM1

4. malate dehydrogenase, cytoplasmic (r_0714)
   (S)-malate + NAD <=> H+ + NADH + oxaloacetate  (cytoplasm)
   Genes: MDH2

5. isocitrate dehydrogenase (NADP+), peroxisomal (r_0661)
   isocitrate + NADP(+) => 2-oxoglutarate + CO2 + NADPH  (cytoplasm)
   Genes: IDP3

6. malate dehydrogenase, peroxisomal (r_0715)
   (S)-malate + NAD <=> H+ + NADH + oxaloacetate  (cytoplasm)
   Genes: MDH3

7. citrate synthase, peroxisomal (r_0301)
   acetyl-CoA + H2O + oxaloacetate => citrate + CoA + H+  (cytoplasm)
   Genes: CIT2

8. cis-aconitate(3-) to isocitrate (r_0280)
   cis-aconitate + H2O <=> isocitrate  (cytoplasm)
   Genes: ACO1

9. isocitrate dehydrogenase (NAD+) (r_0658)
   isocitrate + NAD => 2-oxoglutarate + CO2 + NADH  (cytoplasm)
   Genes: IDH1 and IDH2

10. oxoglutarate dehydrogenase (lipoamide) (r_0832)
   2-oxoglutarate + H+ + lipoamide => CO2 + S(8)-succinyldihydrolipoamide  (cytoplasm)
   Genes: (KGD2 and LPD1 and KGD1 and KGD4) or (KGD2 and LPD1 and KGD1)

11. oxoglutarate dehydrogenase (dihydrolipoamide S-succinyltransferase) (r_0831)
   CoA + S(8)-succinyldihydrolipoamide => dihydrolipoamide + succinyl-CoA  (cytoplasm)
   Genes: (KGD2 and LPD1 and KGD1 and KGD4) or (KGD2 and LPD1 and KGD1)

12. succinate-CoA ligase (ADP-forming) (r_1022)
   ADP + phosphate + succinyl-CoA => ATP + CoA + succinate  (cytoplasm)
   Genes: LSC2 and LSC1

13. fumarate reductase (r_0454)
   FADH2 + fumarate <=> FAD + H+ + succinate  (cytoplasm)
   Genes: FRD1
   Note: model.S(606,350) curated (PR #222)

14. succinate dehydrogenase (ubiquinone-6) (r_1021)
   succinate + ubiquinone-6 <=> fumarate + ubiquinol-6  (cytoplasm)
   Genes: (SDH4 and SDH9 and SDH3 and SDH2) or (SDH4 and SDH3 and SDH1 and SDH2) or (SHH4 and SDH9 and SDH3 and SDH2)

15. fumarase (r_0451)
   fumarate + H2O <=> (S)-malate  (cytoplasm)
   Genes: FUM1

16. malate dehydrogenase (r_0713)
   (S)-malate + NAD <=> H+ + NADH + oxaloacetate  (cytoplasm)
   Genes: MDH1

17. citrate synthase (r_0300)
   acetyl-CoA + H2O + oxaloacetate => citrate + CoA + H+  (cytoplasm)
   Genes: CIT1 or CIT3

18. citrate to cis-aconitate(3-) (r_0302)
   citrate <=> cis-aconitate + H2O  (cytoplasm)
   Genes: ACO1

19. isocitrate dehydrogenase (r_2131)
   isocitrate + NADP(+) => 2-oxoglutarate + CO2 + NADPH  (cytoplasm)
   Genes: IDP1

Genes: ACO1, CIT1, CIT3, CIT2, FUM1, FRD1, IDH1, IDH2, IDP3, MDH1, MDH2, MDH3, KGD2, LPD1, KGD1, KGD4, SDH4, SDH9, SDH3, SDH2, SDH1, SHH4, LSC2, LSC1, IDP1